Chondroitin sulfate degradation in Homo sapiens
Subsystem of blankName (saracardoso/Metabolic_Models), a genome-scale metabolic model of Homo sapiens. It holds 44 reactions and 17 genes.

reaction | equation | compartment | EC | gene rule | PMID
MAR07501 | chondroitin sulfate A (GalNAc4S-GlcA) proteoglycan + H2O → [protein]-L-serine + chondroitin sulfate A (GalNAc4S-GlcA), free chain | lysosome | - | - | -
MAR07502 | chondroitin sulfate A (GalNAc4S-GlcA), free chain + H2O → chondroitin sulfate A (GalNAc4S-GlcA), degradation product 1 + H+ + sulfate | lysosome | 3.1.6.12 | ARSB | -
MAR07504 | chondroitin sulfate A (GalNAc4S-GlcA), degradation product 1 + H2O → chondroitin sulfate A (GalNAc4S-GlcA), degradation product 2 + N-acetylgalactosamine | lysosome | 3.2.1.52 | HEXB or HEXD or HEXA | -
MAR07505 | chondroitin sulfate A (GalNAc4S-GlcA), degradation product 2 + H2O → chondroitin sulfate A (GalNAc4S-GlcA), degradation product 3 + glucuronate | lysosome | 3.2.1.31 | KL or GUSB | -
MAR07506 | chondroitin sulfate A (GalNAc4S-GlcA), degradation product 3 + H2O → chondroitin sulfate A (GalNAc4S-GlcA), degradation product 4 + H+ + sulfate | lysosome | 3.1.6.12 | ARSB | -
MAR07507 | chondroitin sulfate A (GalNAc4S-GlcA), degradation product 4 + H2O → chondroitin sulfate A (GalNAc4S-GlcA), degradation product 5 + N-acetylgalactosamine | lysosome | 3.2.1.35, 3.2.1.52 | HEXB or HYAL2 or HYAL4 or SPAM1 or HYAL1 or HEXD or HYAL3 or HEXA | -
MAR07508 | chondroitin sulfate A (GalNAc4S-GlcA), degradation product 5 + 4 H2O → D-xylose + 2 galactose + glucuronate + H+ + sulfate | lysosome | - | - | -
MAR07503 | chondroitin sulfate A (GalNAc4S-GlcA), free chain + 2 H2O → chondroitin sulfate A (GalNAc4S-GlcA), degradation product 2 + H+ + N-acetylgalactosamine + sulfate | lysosome | 3.2.1.35, 3.2.1.52 | HEXB or HYAL2 or HYAL4 or SPAM1 or HYAL1 or HEXD or HYAL3 or HEXA | - Closed in the default model.
MAR07513 | chondroitin sulfate B - dermatan sulfate (IdoA2S-GalNAc4S) proteoglycan + H2O → [protein]-L-serine + chondroitin sulfate B - dermatan sulfate (IdoA2S-GalNAc4S), free chain | lysosome | - | - | -
MAR07514 | chondroitin sulfate B - dermatan sulfate (IdoA2S-GalNAc4S), free chain + H2O → chondroitin sulfate B - dermatan sulfate (IdoA2S-GalNAc4S), degradation product 1 + H+ + sulfate | lysosome | 3.1.6.12 | ARSB | -
MAR07516 | chondroitin sulfate B - dermatan sulfate (IdoA2S-GalNAc4S), degradation product 1 + H2O → chondroitin sulfate B - dermatan sulfate (IdoA2S-GalNAc4S), degradation product 2 + N-acetylgalactosamine | lysosome | 3.2.1.52 | HEXB or HEXD or HEXA | -
MAR07517 | chondroitin sulfate B - dermatan sulfate (IdoA2S-GalNAc4S), degradation product 2 + H2O → chondroitin sulfate B - dermatan sulfate (IdoA2S-GalNAc4S), degradation product 3 + H+ + sulfate | lysosome | 3.1.6.13 | IDS | -
MAR07518 | chondroitin sulfate B - dermatan sulfate (IdoA2S-GalNAc4S), degradation product 3 + H2O → chondroitin sulfate A (GalNAc4S-GlcA), degradation product 3 + L-iduronic acid | lysosome | 3.2.1.76 | IDUA | -
MAR07515 | chondroitin sulfate B - dermatan sulfate (IdoA2S-GalNAc4S), free chain + 2 H2O → chondroitin sulfate B - dermatan sulfate (IdoA2S-GalNAc4S), degradation product 2 + H+ + N-acetylgalactosamine + sulfate | lysosome | 3.2.1.35, 3.2.1.52 | HEXB or HYAL2 or HYAL4 or SPAM1 or HYAL1 or HEXD or HYAL3 or HEXA | - Closed in the default model.
MAR07525 | chondroitin sulfate C (GalNAc6S-GlcA) proteoglycan + H2O → [protein]-L-serine + chondroitin sulfate C (GalNAc6S-GlcA), free chain | lysosome | - | - | -
MAR07526 | chondroitin sulfate C (GalNAc6S-GlcA), free chain + H2O → chondroitin sulfate C (GalNAc6S-GlcA), degradation product 1 + H+ + sulfate | lysosome | 3.1.6.4, 3.2.1.18, 3.2.1.23, 3.4.16.5 | CTSA and GALNS and GLB1 and NEU1 | -
MAR07528 | chondroitin sulfate C (GalNAc6S-GlcA), degradation product 1 + H2O → chondroitin sulfate C (GalNAc6S-GlcA), degradation product 2 + N-acetylgalactosamine | lysosome | 3.2.1.52 | HEXB or HEXD or HEXA | -
MAR07529 | chondroitin sulfate C (GalNAc6S-GlcA), degradation product 2 + H2O → chondroitin sulfate C (GalNAc6S-GlcA), degradation product 3 + glucuronate | lysosome | 3.2.1.31 | KL or GUSB | -
MAR07530 | chondroitin sulfate C (GalNAc6S-GlcA), degradation product 3 + H2O → chondroitin sulfate C (GalNAc6S-GlcA), degradation product 4 + H+ + sulfate | lysosome | 3.1.6.4, 3.2.1.18, 3.2.1.23, 3.4.16.5 | CTSA and GALNS and GLB1 and NEU1 | -
MAR07532 | chondroitin sulfate C (GalNAc6S-GlcA), degradation product 4 + H2O → chondroitin sulfate C (GalNAc6S-GlcA), degradation product 5 + N-acetylgalactosamine | lysosome | 3.2.1.52 | HEXB or HEXD or HEXA | -
MAR07533 | chondroitin sulfate C (GalNAc6S-GlcA), degradation product 5 + 4 H2O → D-xylose + 2 galactose + glucuronate + H+ + sulfate | lysosome | - | - | -
MAR07531 | chondroitin sulfate C (GalNAc6S-GlcA), degradation product 3 + 2 H2O → chondroitin sulfate C (GalNAc6S-GlcA), degradation product 5 + H+ + N-acetylgalactosamine + sulfate | lysosome | 3.2.1.52 | HEXB or HEXD or HEXA | -
MAR07527 | chondroitin sulfate C (GalNAc6S-GlcA), free chain + 2 H2O → chondroitin sulfate C (GalNAc6S-GlcA), degradation product 2 + H+ + N-acetylgalactosamine + sulfate | lysosome | 3.2.1.52 | HEXB or HEXD or HEXA | -
MAR07541 | chondroitin sulfate D (GlcNAc6S-GlcA2S) proteoglycan + H2O → [protein]-L-serine + chondroitin sulfate D (GlcNAc6S-GlcA2S), free chain | lysosome | - | - | -
MAR07542 | chondroitin sulfate D (GlcNAc6S-GlcA2S), free chain + H2O → chondroitin sulfate D (GlcNAc6S-GlcA2S), degradation product 1 + H+ + sulfate | lysosome | 3.1.6.4, 3.2.1.18, 3.2.1.23, 3.4.16.5 | CTSA and GALNS and GLB1 and NEU1 | -
MAR07544 | chondroitin sulfate D (GlcNAc6S-GlcA2S), degradation product 1 + H2O → chondroitin sulfate D (GlcNAc6S-GlcA2S), degradation product 2 + N-acetylgalactosamine | lysosome | 3.2.1.52 | HEXB or HEXD or HEXA | -
MAR07545 | chondroitin sulfate D (GlcNAc6S-GlcA2S), degradation product 2 + H2O → chondroitin sulfate D (GlcNAc6S-GlcA2S), degradation product 3 + H+ + sulfate | lysosome | - | - | -
MAR07546 | chondroitin sulfate D (GlcNAc6S-GlcA2S), degradation product 3 + H2O → chondroitin sulfate D (GlcNAc6S-GlcA2S), degradation product 4 + glucuronate | lysosome | 3.2.1.31 | KL or GUSB | -
MAR07547 | chondroitin sulfate D (GlcNAc6S-GlcA2S), degradation product 4 + H2O → chondroitin sulfate D (GlcNAc6S-GlcA2S), degradation product 5 + H+ + sulfate | lysosome | 3.1.6.4, 3.2.1.18, 3.2.1.23, 3.4.16.5 | CTSA and GALNS and GLB1 and NEU1 | -
MAR07549 | chondroitin sulfate D (GlcNAc6S-GlcA2S), degradation product 5 + H2O → chondroitin sulfate D (GlcNAc6S-GlcA2S), degradation product 6 + N-acetylgalactosamine | lysosome | 3.2.1.52 | HEXB or HEXD or HEXA | -
MAR07550 | chondroitin sulfate D (GlcNAc6S-GlcA2S), degradation product 6 + H2O → chondroitin sulfate C (GalNAc6S-GlcA), degradation product 5 + H+ + sulfate | lysosome | - | - | -
MAR07548 | chondroitin sulfate D (GlcNAc6S-GlcA2S), degradation product 4 + 2 H2O → chondroitin sulfate D (GlcNAc6S-GlcA2S), degradation product 6 + H+ + N-acetylgalactosamine + sulfate | lysosome | 3.2.1.52 | HEXB or HEXD or HEXA | -
MAR07543 | chondroitin sulfate D (GlcNAc6S-GlcA2S), free chain + 2 H2O → chondroitin sulfate D (GlcNAc6S-GlcA2S), degradation product 2 + H+ + N-acetylgalactosamine + sulfate | lysosome | 3.2.1.52 | HEXB or HEXD or HEXA | -
MAR07557 | chondroitin sulfate E (GalNAc4,6diS-GlcA) proteoglycan + H2O → [protein]-L-serine + chondroitin sulfate E (GalNAc4,6diS-GlcA), free chain | lysosome | - | - | -
MAR07558 | chondroitin sulfate E (GalNAc4,6diS-GlcA), free chain + H2O → chondroitin sulfate E (GalNAc4,6diS-GlcA), degradation product 1 + H+ + sulfate | lysosome | 3.1.6.12 | ARSB | -
MAR07560 | chondroitin sulfate E (GalNAc4,6diS-GlcA), degradation product 1 + H2O → chondroitin sulfate E (GalNAc4,6diS-GlcA), degradation product 2 + H+ + sulfate | lysosome | 3.1.6.4, 3.2.1.18, 3.2.1.23, 3.4.16.5 | CTSA and GALNS and GLB1 and NEU1 | -
MAR07561 | chondroitin sulfate E (GalNAc4,6diS-GlcA), degradation product 2 + H2O → chondroitin sulfate E (GalNAc4,6diS-GlcA), degradation product 3 + N-acetylgalactosamine | lysosome | 3.2.1.52 | HEXB or HEXD or HEXA | -
MAR07562 | chondroitin sulfate E (GalNAc4,6diS-GlcA), degradation product 3 + H2O → chondroitin sulfate E (GalNAc4,6diS-GlcA), degradation product 4 + glucuronate | lysosome | 3.2.1.31 | KL or GUSB | -
MAR07563 | chondroitin sulfate E (GalNAc4,6diS-GlcA), degradation product 4 + 3 H2O → chondroitin sulfate E (GalNAc4,6diS-GlcA), degradation product 7 + 2 H+ + N-acetylgalactosamine + 2 sulfate | lysosome | 3.2.1.52 | HEXB or HEXD or HEXA | -
MAR07567 | chondroitin sulfate E (GalNAc4,6diS-GlcA), degradation product 7 + 5 H2O → D-xylose + 2 galactose + glucuronate + 2 H+ + 2 sulfate | lysosome | - | - | -
MAR07564 | chondroitin sulfate E (GalNAc4,6diS-GlcA), degradation product 4 + H2O → chondroitin sulfate E (GalNAc4,6diS-GlcA), degradation product 5 + H+ + sulfate | lysosome | 3.1.6.12 | ARSB | -
MAR07565 | chondroitin sulfate E (GalNAc4,6diS-GlcA), degradation product 5 + H2O → chondroitin sulfate E (GalNAc4,6diS-GlcA), degradation product 6 + H+ + sulfate | lysosome | 3.4.16.5, 3.2.1.35, 3.1.6.4, 3.2.1.23 | CTSA or HYAL2 or HYAL4 or SPAM1 or HYAL1 or GALNS or GLB1 or HYAL3 | -
MAR07566 | chondroitin sulfate E (GalNAc4,6diS-GlcA), degradation product 6 + H2O → chondroitin sulfate E (GalNAc4,6diS-GlcA), degradation product 7 + N-acetylgalactosamine | lysosome | 3.2.1.52 | HEXB or HEXD or HEXA | -
MAR07559 | chondroitin sulfate E (GalNAc4,6diS-GlcA), free chain + 3 H2O → chondroitin sulfate E (GalNAc4,6diS-GlcA), degradation product 3 + 2 H+ + N-acetylgalactosamine + 2 sulfate | lysosome | 3.2.1.35, 3.2.1.52 | HEXB or HYAL2 or HYAL4 or SPAM1 or HYAL1 or HEXD or HYAL3 or HEXA | - Closed in the default model.